Fatty acid synthesis in Rhizobium leguminosarum bv viciae WSM1481 (part 1 of 2)
Subsystem of AGORA2 Rhizobium leguminosarum bv viciae WSM1481, a genome-scale metabolic model of Rhizobium leguminosarum bv viciae WSM1481, version 2.01. It holds 153 reactions and 59 genes.

1. 2-methylpropionyl-ACPmalonyl-[acyl-carrier-protein] C-acyltransferase (decarboxylating), EC 2.3.1.41
   2-methylpropionyl-ACP,isobutyryl-ACP + H+ + Malonyl-[acyl-carrier protein] -> 4-methyl-3-oxo-pentanoyl-ACP + acyl carrier protein + CO2  (cytosol)
   Genes: (RLEG19_RS0101160 or RLEG19_RS0103340 or RLEG19_RS0122370 or RLEG19_RS0127590 or RLEG19_RS0103335) and RLEG19_RS0122805
   MetaNetX MNXR47568

2. 4-methyl-3-oxo-pentanoyl-ACPNADP+ oxidoreductase, EC 1.1.1.100
   4-methyl-3-oxo-pentanoyl-ACP + H+ + NADPH <-> 4-methyl-3-hydroxy-pentanoyl-ACP + NADP+  (cytosol)
   Genes: RLEG19_RS0133060 or RLEG19_RS0128435 or RLEG19_RS0119070 or RLEG19_RS0117190 or RLEG19_RS0134250 or RLEG19_RS0122360 or RLEG19_RS0105195 or RLEG19_RS0102840 or RLEG19_RS0109025 or RLEG19_RS0124395 or RLEG19_RS0129250 or RLEG19_RS0118770 or RLEG19_RS0120295 or RLEG19_RS0116370 or RLEG19_RS0126495 or RLEG19_RS0100570 or RLEG19_RS0109055 or RLEG19_RS0112045 or RLEG19_RS0125600 or RLEG19_RS0128465 or RLEG19_RS0125595 or RLEG19_RS0131800 or RLEG19_RS0121510 or RLEG19_RS0120275 or RLEG19_RS0120180 or RLEG19_RS0108735 or RLEG19_RS0100560 or RLEG19_RS0115715 or RLEG19_RS0133120 or RLEG19_RS0129995 or RLEG19_RS0128440 or RLEG19_RS0136695 or RLEG19_RS0102850
   MetaNetX MNXR27684

3. 3-methylbutanoyl-ACPmalonyl-[acyl-carrier-protein] C-acyltransferase (decarboxylating), EC 2.3.1.41
   3-methylbutanoyl-ACP,isovaleryl-ACP + H+ + Malonyl-[acyl-carrier protein] -> 5-methyl-3-oxo-hexanoyl-ACP + acyl carrier protein + CO2  (cytosol)
   Genes: (RLEG19_RS0103335 or RLEG19_RS0122370 or RLEG19_RS0127590 or RLEG19_RS0103340 or RLEG19_RS0101160) and RLEG19_RS0122805
   MetaNetX MNXR47561

4. 5-methyl-3-oxo-hexanoyl-ACPNADP+ oxidoreductase, EC 1.1.1.100
   5-methyl-3-oxo-hexanoyl-ACP + H+ + NADPH <-> 5-methyl-3-hydroxy-hexanoyl-ACP + NADP+  (cytosol)
   Genes: RLEG19_RS0128465 or RLEG19_RS0125600 or RLEG19_RS0131800 or RLEG19_RS0121510 or RLEG19_RS0125595 or RLEG19_RS0115715 or RLEG19_RS0100560 or RLEG19_RS0133120 or RLEG19_RS0108735 or RLEG19_RS0120180 or RLEG19_RS0120275 or RLEG19_RS0102850 or RLEG19_RS0129995 or RLEG19_RS0128440 or RLEG19_RS0136695 or RLEG19_RS0134250 or RLEG19_RS0122360 or RLEG19_RS0128435 or RLEG19_RS0133060 or RLEG19_RS0117190 or RLEG19_RS0119070 or RLEG19_RS0124395 or RLEG19_RS0105195 or RLEG19_RS0102840 or RLEG19_RS0109025 or RLEG19_RS0118770 or RLEG19_RS0120295 or RLEG19_RS0116370 or RLEG19_RS0129250 or RLEG19_RS0112045 or RLEG19_RS0100570 or RLEG19_RS0126495 or RLEG19_RS0109055
   MetaNetX MNXR27659

5. 5-methyl-3-hydroxy-hexanoyl-ACP hydro-lyase, EC 4.2.1.59
   5-methyl-3-hydroxy-hexanoyl-ACP -> 5-methyl-trans-hex-2-enoyl-ACP + H2O  (cytosol)
   MetaNetX MNXR27660

6. 5mthex2eACP[c][e]:nad[c]P+ oxidoreductase (A-specific), EC 1.3.1.10
   5-methyl-trans-hex-2-enoyl-ACP + H+ + NADPH -> 5-methyl-hexanoyl-ACP + NADP+  (cytosol)
   Genes: RLEG19_RS0108670 or RLEG19_RS0116385 or RLEG19_RS0116395
   MetaNetX MNXR27661

7. 5-methyl-hexanoyl-ACPmalonyl-[acyl-carrier-protein] C-acyltransferase (decarboxylating), EC 2.3.1.41
   5-methyl-hexanoyl-ACP + H+ + Malonyl-[acyl-carrier protein] -> 7-methyl-3-oxo-octanoyl-ACP + acyl carrier protein + CO2  (cytosol)
   Genes: (RLEG19_RS0103335 or RLEG19_RS0127590 or RLEG19_RS0122370 or RLEG19_RS0103340 or RLEG19_RS0101160) and RLEG19_RS0122805
   MetaNetX MNXR47562

8. 7-methyl-3-oxo-octanoyl-ACPNADP+ oxidoreductase, EC 1.1.1.100
   7-methyl-3-oxo-octanoyl-ACP + H+ + NADPH <-> 7-methyl-3-hydroxy-octanoyl-ACP + NADP+  (cytosol)
   Genes: RLEG19_RS0133120 or RLEG19_RS0115715 or RLEG19_RS0100560 or RLEG19_RS0120180 or RLEG19_RS0108735 or RLEG19_RS0120275 or RLEG19_RS0102850 or RLEG19_RS0136695 or RLEG19_RS0129995 or RLEG19_RS0128440 or RLEG19_RS0128465 or RLEG19_RS0125600 or RLEG19_RS0131800 or RLEG19_RS0121510 or RLEG19_RS0125595 or RLEG19_RS0116370 or RLEG19_RS0120295 or RLEG19_RS0118770 or RLEG19_RS0129250 or RLEG19_RS0112045 or RLEG19_RS0109055 or RLEG19_RS0100570 or RLEG19_RS0126495 or RLEG19_RS0122360 or RLEG19_RS0134250 or RLEG19_RS0117190 or RLEG19_RS0119070 or RLEG19_RS0133060 or RLEG19_RS0128435 or RLEG19_RS0124395 or RLEG19_RS0109025 or RLEG19_RS0105195 or RLEG19_RS0102840
   MetaNetX MNXR27663

9. 7-methyl-3-hydroxy-octanoyl-ACP hydro-lyase, EC 4.2.1.59
   7-methyl-3-hydroxy-octanoyl-ACP -> 7-methyl-trans-oct-2-enoyl-ACP + H2O  (cytosol)
   MetaNetX MNXR27664

10. 7mtoct2eACP[c][e]:nad[c]P+ oxidoreductase (A-specific), EC 1.3.1.10
   7-methyl-trans-oct-2-enoyl-ACP + H+ + NADPH -> 7-methyl-octanoyl-ACP + NADP+  (cytosol)
   Genes: RLEG19_RS0108670 or RLEG19_RS0116385 or RLEG19_RS0116395
   MetaNetX MNXR27665

11. 7-methyl-octanoyl-ACPmalonyl-[acyl-carrier-protein] C-acyltransferase (decarboxylating), EC 2.3.1.41
   7-methyl-octanoyl-ACP + H+ + Malonyl-[acyl-carrier protein] -> 9-methyl-3-oxo-decanoyl-ACP + acyl carrier protein + CO2  (cytosol)
   Genes: RLEG19_RS0122805 and (RLEG19_RS0122370 or RLEG19_RS0127590 or RLEG19_RS0103340 or RLEG19_RS0103335 or RLEG19_RS0101160)
   MetaNetX MNXR47563

12. 9-methyl-3-oxo-decanoyl-ACPNADP+ oxidoreductase, EC 1.1.1.100
   9-methyl-3-oxo-decanoyl-ACP + H+ + NADPH <-> 9-methyl-3-hydroxy-decanoyl-ACP + NADP+  (cytosol)
   Genes: RLEG19_RS0112045 or RLEG19_RS0100570 or RLEG19_RS0126495 or RLEG19_RS0109055 or RLEG19_RS0118770 or RLEG19_RS0120295 or RLEG19_RS0116370 or RLEG19_RS0129250 or RLEG19_RS0124395 or RLEG19_RS0105195 or RLEG19_RS0102840 or RLEG19_RS0109025 or RLEG19_RS0134250 or RLEG19_RS0122360 or RLEG19_RS0133060 or RLEG19_RS0128435 or RLEG19_RS0119070 or RLEG19_RS0117190 or RLEG19_RS0102850 or RLEG19_RS0128440 or RLEG19_RS0129995 or RLEG19_RS0136695 or RLEG19_RS0115715 or RLEG19_RS0100560 or RLEG19_RS0133120 or RLEG19_RS0120180 or RLEG19_RS0108735 or RLEG19_RS0120275 or RLEG19_RS0121510 or RLEG19_RS0131800 or RLEG19_RS0125595 or RLEG19_RS0128465 or RLEG19_RS0125600
   MetaNetX MNXR27667

13. 9-methyl-3-hydroxy-decanoyl-ACP hydro-lyase, EC 4.2.1.59
   9-methyl-3-hydroxy-decanoyl-ACP -> 9-methyl-trans-dec-2-enoyl-ACP + H2O  (cytosol)
   MetaNetX MNXR27668

14. 9mtdec2eACP[c][e]:nad[c]P+ oxidoreductase (A-specific, EC 1.3.1.10
   9-methyl-trans-dec-2-enoyl-ACP + H+ + NADPH -> 9-methyl-decanoyl-ACP + NADP+  (cytosol)
   Genes: RLEG19_RS0108670 or RLEG19_RS0116385 or RLEG19_RS0116395
   MetaNetX MNXR27669

15. 9-methyl-decanoyl-ACPmalonyl-[acyl-carrier-protein] C-acyltransferase (decarboxylating), EC 2.3.1.41
   9-methyl-decanoyl-ACP + H+ + Malonyl-[acyl-carrier protein] -> 11-methyl-3-oxo-dodecanoyl-ACP + acyl carrier protein + CO2  (cytosol)
   Genes: RLEG19_RS0122805 and (RLEG19_RS0101160 or RLEG19_RS0103335 or RLEG19_RS0103340 or RLEG19_RS0127590 or RLEG19_RS0122370)
   MetaNetX MNXR47564

16. 11-methyl-3-oxo-dodecanoyl-ACPNADP+ oxidoreductase, EC 1.1.1.100
   11-methyl-3-oxo-dodecanoyl-ACP + H+ + NADPH <-> 11-methyl-3-hydroxy-dodecanoyl-ACP + NADP+  (cytosol)
   Genes: RLEG19_RS0128435 or RLEG19_RS0133060 or RLEG19_RS0117190 or RLEG19_RS0119070 or RLEG19_RS0134250 or RLEG19_RS0122360 or RLEG19_RS0102840 or RLEG19_RS0105195 or RLEG19_RS0109025 or RLEG19_RS0124395 or RLEG19_RS0129250 or RLEG19_RS0118770 or RLEG19_RS0120295 or RLEG19_RS0116370 or RLEG19_RS0126495 or RLEG19_RS0100570 or RLEG19_RS0109055 or RLEG19_RS0112045 or RLEG19_RS0125600 or RLEG19_RS0128465 or RLEG19_RS0125595 or RLEG19_RS0131800 or RLEG19_RS0121510 or RLEG19_RS0120275 or RLEG19_RS0120180 or RLEG19_RS0108735 or RLEG19_RS0100560 or RLEG19_RS0115715 or RLEG19_RS0133120 or RLEG19_RS0129995 or RLEG19_RS0128440 or RLEG19_RS0136695 or RLEG19_RS0102850
   MetaNetX MNXR27671

17. 11-methyl-3-hydroxy-dodecanoyl-ACP hydro-lyase, EC 4.2.1.59
   11-methyl-3-hydroxy-dodecanoyl-ACP -> 11-methyl-trans-dodec-2-enoyl-ACP + H2O  (cytosol)
   MetaNetX MNXR27672

18. 11mtddec2eACP[c][e]:nad[c]P+ oxidoreductase (A-specific), EC 1.3.1.10
   11-methyl-trans-dodec-2-enoyl-ACP + H+ + NADPH -> 11-methyl-dodecanoyl-ACP + NADP+  (cytosol)
   Genes: RLEG19_RS0116395 or RLEG19_RS0108670 or RLEG19_RS0116385
   MetaNetX MNXR27673

19. 11-methyl-dodecanoyl-ACPmalonyl-[acyl-carrier-protein] C-acyltransferase (decarboxylating), EC 2.3.1.41
   11-methyl-dodecanoyl-ACP + H+ + Malonyl-[acyl-carrier protein] -> 13-methyl-3-oxo-tetra-decanoyl-ACP + acyl carrier protein + CO2  (cytosol)
   Genes: (RLEG19_RS0103335 or RLEG19_RS0103340 or RLEG19_RS0127590 or RLEG19_RS0122370 or RLEG19_RS0101160) and RLEG19_RS0122805
   MetaNetX MNXR47565

20. 13-methyl-3-oxo-tetra-decanoyl-ACPNADP+ oxidoreductase, EC 1.1.1.100
   13-methyl-3-oxo-tetra-decanoyl-ACP + H+ + NADPH <-> 13-methyl-3-hydroxy-tetra-decanoyl-ACP + NADP+  (cytosol)
   Genes: RLEG19_RS0109055 or RLEG19_RS0100570 or RLEG19_RS0126495 or RLEG19_RS0112045 or RLEG19_RS0129250 or RLEG19_RS0116370 or RLEG19_RS0118770 or RLEG19_RS0120295 or RLEG19_RS0109025 or RLEG19_RS0102840 or RLEG19_RS0105195 or RLEG19_RS0124395 or RLEG19_RS0117190 or RLEG19_RS0119070 or RLEG19_RS0128435 or RLEG19_RS0133060 or RLEG19_RS0122360 or RLEG19_RS0134250 or RLEG19_RS0136695 or RLEG19_RS0129995 or RLEG19_RS0128440 or RLEG19_RS0102850 or RLEG19_RS0108735 or RLEG19_RS0120180 or RLEG19_RS0120275 or RLEG19_RS0133120 or RLEG19_RS0115715 or RLEG19_RS0100560 or RLEG19_RS0125595 or RLEG19_RS0131800 or RLEG19_RS0121510 or RLEG19_RS0125600 or RLEG19_RS0128465
   MetaNetX MNXR27675

21. 13-methyl-3-hydroxy-tetra-decanoyl-ACP hydro-lyase, EC 4.2.1.59
   13-methyl-3-hydroxy-tetra-decanoyl-ACP -> 13-methyl-trans-tetra-dec-2-enoyl-ACP + H2O  (cytosol)
   MetaNetX MNXR27676

22. 13mtmrs2eACP[c][e]:nad[c]P+ oxidoreductase (A-specific), EC 1.3.1.10
   13-methyl-trans-tetra-dec-2-enoyl-ACP + H+ + NADPH -> 13-methyl-tetra-decanoyl-ACP + NADP+  (cytosol)
   Genes: RLEG19_RS0108670 or RLEG19_RS0116385 or RLEG19_RS0116395
   MetaNetX MNXR27677

23. 13-methyl-tetra-decanoyl-ACPmalonyl-[acyl-carrier-protein] C-acyltransferase (decarboxylating), EC 2.3.1.41
   13-methyl-tetra-decanoyl-ACP + H+ + Malonyl-[acyl-carrier protein] -> 15-methyl-3-oxo-hexa-decanoyl-ACP + acyl carrier protein + CO2  (cytosol)
   Genes: RLEG19_RS0122805 and (RLEG19_RS0103335 or RLEG19_RS0122370 or RLEG19_RS0127590 or RLEG19_RS0103340 or RLEG19_RS0101160)
   MetaNetX MNXR47566

24. 15-methyl-3-oxo-hexa-decanoyl-ACPNADP+ oxidoreductase, EC 1.1.1.100
   15-methyl-3-oxo-hexa-decanoyl-ACP + H+ + NADPH <-> 15-methyl-3-hydroxy-hexa-decanoyl-ACP + NADP+  (cytosol)
   Genes: RLEG19_RS0122360 or RLEG19_RS0134250 or RLEG19_RS0119070 or RLEG19_RS0117190 or RLEG19_RS0133060 or RLEG19_RS0128435 or RLEG19_RS0124395 or RLEG19_RS0109025 or RLEG19_RS0102840 or RLEG19_RS0105195 or RLEG19_RS0116370 or RLEG19_RS0120295 or RLEG19_RS0118770 or RLEG19_RS0129250 or RLEG19_RS0112045 or RLEG19_RS0109055 or RLEG19_RS0100570 or RLEG19_RS0126495 or RLEG19_RS0128465 or RLEG19_RS0125600 or RLEG19_RS0131800 or RLEG19_RS0121510 or RLEG19_RS0125595 or RLEG19_RS0133120 or RLEG19_RS0115715 or RLEG19_RS0100560 or RLEG19_RS0108735 or RLEG19_RS0120180 or RLEG19_RS0120275 or RLEG19_RS0102850 or RLEG19_RS0136695 or RLEG19_RS0128440 or RLEG19_RS0129995
   MetaNetX MNXR27679

25. 15-methyl-3-hydroxy-hexa-decanoyl-ACP hydro-lyase, EC 4.2.1.59
   15-methyl-3-hydroxy-hexa-decanoyl-ACP -> 15-methyl-trans-hexa-dec-2-enoyl-ACP + H2O  (cytosol)
   MetaNetX MNXR27680

26. 15mtpalm2eACP[c][e]:nad[c]P+ oxidoreductase (A-specific), EC 1.3.1.10
   15-methyl-trans-hexa-dec-2-enoyl-ACP + H+ + NADPH -> 15-methyl-hexa-decanoyl-ACP + NADP+  (cytosol)
   Genes: RLEG19_RS0116385 or RLEG19_RS0108670 or RLEG19_RS0116395
   MetaNetX MNXR27681

27. 15-methyl-trans-hexa-dec-2-enoyl-ACPNAD+ oxidoreductase (A-specific), EC 1.3.1.9
   15-methyl-trans-hexa-dec-2-enoyl-ACP + H+ + NADH -> 15-methyl-hexa-decanoyl-ACP + NAD+  (cytosol)
   Genes: RLEG19_RS0119330 or RLEG19_RS0114410
   MetaNetX MNXR27718

28. 13-methyl-trans-tetra-dec-2-enoyl-ACPNAD+ oxidoreductase (A-specific), EC 1.3.1.9
   13-methyl-trans-tetra-dec-2-enoyl-ACP + H+ + NADH -> 13-methyl-tetra-decanoyl-ACP + NAD+  (cytosol)
   Genes: RLEG19_RS0119330 or RLEG19_RS0114410
   MetaNetX MNXR27717

29. 11-methyl-trans-dodec-2-enoyl-ACPNAD+ oxidoreductase (A-specific), EC 1.3.1.9
   11-methyl-trans-dodec-2-enoyl-ACP + H+ + NADH -> 11-methyl-dodecanoyl-ACP + NAD+  (cytosol)
   Genes: RLEG19_RS0114410 or RLEG19_RS0119330
   MetaNetX MNXR27716

30. 9-methyl-trans-dec-2-enoyl-ACPNAD+ oxidoreductase (A-specific), EC 1.3.1.9
   9-methyl-trans-dec-2-enoyl-ACP + H+ + NADH -> 9-methyl-decanoyl-ACP + NAD+  (cytosol)
   Genes: RLEG19_RS0114410 or RLEG19_RS0119330
   MetaNetX MNXR27715

31. 7-methyl-trans-oct-2-enoyl-ACPNAD+ oxidoreductase (A-specific), EC 1.3.1.9
   7-methyl-trans-oct-2-enoyl-ACP + H+ + NADH -> 7-methyl-octanoyl-ACP + NAD+  (cytosol)
   Genes: RLEG19_RS0119330 or RLEG19_RS0114410
   MetaNetX MNXR27714

32. 5-methyl-trans-hex-2-enoyl-ACPNAD+ oxidoreductase (A-specific), EC 1.3.1.9
   5-methyl-trans-hex-2-enoyl-ACP + H+ + NADH -> 5-methyl-hexanoyl-ACP + NAD+  (cytosol)
   Genes: RLEG19_RS0114410 or RLEG19_RS0119330
   MetaNetX MNXR27713

33. 4-methyl-3-oxo-hexanoyl-ACPmalonyl-[acyl-carrier-protein] C-acyltransferase (decarboxylating), EC 2.3.1.41
   2-methylbutanoyl-ACP,2-methylbutyryl-ACP + H+ + Malonyl-[acyl-carrier protein] -> 4-methyl-3-oxo-hexanoyl-ACP + acyl carrier protein + CO2  (cytosol)
   Genes: (RLEG19_RS0122370 or RLEG19_RS0127590 or RLEG19_RS0103340 or RLEG19_RS0103335 or RLEG19_RS0101160) and RLEG19_RS0122805
   MetaNetX MNXR47554

34. 4-methyl-3-oxo-hexanoyl-ACPNADP+ oxidoreductase, EC 1.1.1.100
   4-methyl-3-oxo-hexanoyl-ACP + H+ + NADPH <-> 4-methyl-3-hydroxy-hexanoyl-ACP + NADP+  (cytosol)
   Genes: RLEG19_RS0122360 or RLEG19_RS0134250 or RLEG19_RS0117190 or RLEG19_RS0119070 or RLEG19_RS0128435 or RLEG19_RS0133060 or RLEG19_RS0124395 or RLEG19_RS0109025 or RLEG19_RS0105195 or RLEG19_RS0102840 or RLEG19_RS0116370 or RLEG19_RS0118770 or RLEG19_RS0120295 or RLEG19_RS0129250 or RLEG19_RS0112045 or RLEG19_RS0109055 or RLEG19_RS0126495 or RLEG19_RS0100570 or RLEG19_RS0128465 or RLEG19_RS0125600 or RLEG19_RS0131800 or RLEG19_RS0121510 or RLEG19_RS0125595 or RLEG19_RS0133120 or RLEG19_RS0100560 or RLEG19_RS0115715 or RLEG19_RS0120275 or RLEG19_RS0108735 or RLEG19_RS0120180 or RLEG19_RS0102850 or RLEG19_RS0136695 or RLEG19_RS0129995 or RLEG19_RS0128440
   MetaNetX MNXR27634

35. 4-methyl-3-hydroxy-hexanoyl-ACP hydro-lyase, EC 4.2.1.59
   4-methyl-3-hydroxy-hexanoyl-ACP -> 4-methyl-trans-hex-2-enoyl-ACP + H2O  (cytosol)
   MetaNetX MNXR27635

36. 4mthex2eACP[c][e]:nad[c]P+ oxidoreductase (A-specific), EC 1.3.1.10
   4-methyl-trans-hex-2-enoyl-ACP + H+ + NADPH -> 4-methyl-hexanoyl-ACP + NADP+  (cytosol)
   Genes: RLEG19_RS0116395 or RLEG19_RS0108670 or RLEG19_RS0116385
   MetaNetX MNXR27636

37. 4-methyl-hexanoyl-ACPmalonyl-[acyl-carrier-protein] C-acyltransferase (decarboxylating), EC 2.3.1.41
   4-methyl-hexanoyl-ACP + H+ + Malonyl-[acyl-carrier protein] -> 6-methyl-3-oxo-octanoyl-ACP + acyl carrier protein + CO2  (cytosol)
   Genes: RLEG19_RS0122805 and (RLEG19_RS0101160 or RLEG19_RS0103335 or RLEG19_RS0127590 or RLEG19_RS0122370 or RLEG19_RS0103340)
   MetaNetX MNXR47555

38. 6-methyl-3-oxo-octanoyl-ACPNADP+ oxidoreductase, EC 1.1.1.100
   6-methyl-3-oxo-octanoyl-ACP + H+ + NADPH <-> 6-methyl-3-hydroxy-octanoyl-ACP + NADP+  (cytosol)
   Genes: RLEG19_RS0120295 or RLEG19_RS0118770 or RLEG19_RS0116370 or RLEG19_RS0129250 or RLEG19_RS0112045 or RLEG19_RS0126495 or RLEG19_RS0100570 or RLEG19_RS0109055 or RLEG19_RS0134250 or RLEG19_RS0122360 or RLEG19_RS0128435 or RLEG19_RS0133060 or RLEG19_RS0119070 or RLEG19_RS0117190 or RLEG19_RS0124395 or RLEG19_RS0102840 or RLEG19_RS0105195 or RLEG19_RS0109025 or RLEG19_RS0100560 or RLEG19_RS0115715 or RLEG19_RS0133120 or RLEG19_RS0120275 or RLEG19_RS0108735 or RLEG19_RS0120180 or RLEG19_RS0102850 or RLEG19_RS0129995 or RLEG19_RS0128440 or RLEG19_RS0136695 or RLEG19_RS0128465 or RLEG19_RS0125600 or RLEG19_RS0131800 or RLEG19_RS0121510 or RLEG19_RS0125595
   MetaNetX MNXR27638

39. 6-methyl-3-hydroxy-octanoyl-ACP hydro-lyase, EC 4.2.1.59
   6-methyl-3-hydroxy-octanoyl-ACP -> 6-methyl-trans-oct-2-enoyl-ACP + H2O  (cytosol)
   MetaNetX MNXR27639

40. 6mtoct2eACP[c][e]:nad[c]P+ oxidoreductase (A-specific), EC 1.3.1.10
   6-methyl-trans-oct-2-enoyl-ACP + H+ + NADPH -> 6-methyl-octanoyl-ACP + NADP+  (cytosol)
   Genes: RLEG19_RS0108670 or RLEG19_RS0116385 or RLEG19_RS0116395
   MetaNetX MNXR27640

41. 6-methyl-octanoyl-ACPmalonyl-[acyl-carrier-protein] C-acyltransferase (decarboxylating), EC 2.3.1.41
   6-methyl-octanoyl-ACP + H+ + Malonyl-[acyl-carrier protein] -> 8-methyl-3-oxo-decanoyl-ACP + acyl carrier protein + CO2  (cytosol)
   Genes: RLEG19_RS0122805 and (RLEG19_RS0101160 or RLEG19_RS0127590 or RLEG19_RS0122370 or RLEG19_RS0103340 or RLEG19_RS0103335)
   MetaNetX MNXR47556

42. 8-methyl-3-oxo-decanoyl-ACPNADP+ oxidoreductase, EC 1.1.1.100
   8-methyl-3-oxo-decanoyl-ACP + H+ + NADPH <-> 8-methyl-3-hydroxy-decanoyl-ACP + NADP+  (cytosol)
   Genes: RLEG19_RS0108735 or RLEG19_RS0120180 or RLEG19_RS0120275 or RLEG19_RS0133120 or RLEG19_RS0115715 or RLEG19_RS0100560 or RLEG19_RS0136695 or RLEG19_RS0129995 or RLEG19_RS0128440 or RLEG19_RS0102850 or RLEG19_RS0125600 or RLEG19_RS0128465 or RLEG19_RS0125595 or RLEG19_RS0121510 or RLEG19_RS0131800 or RLEG19_RS0129250 or RLEG19_RS0116370 or RLEG19_RS0120295 or RLEG19_RS0118770 or RLEG19_RS0109055 or RLEG19_RS0100570 or RLEG19_RS0126495 or RLEG19_RS0112045 or RLEG19_RS0117190 or RLEG19_RS0119070 or RLEG19_RS0133060 or RLEG19_RS0128435 or RLEG19_RS0122360 or RLEG19_RS0134250 or RLEG19_RS0109025 or RLEG19_RS0102840 or RLEG19_RS0105195 or RLEG19_RS0124395
   MetaNetX MNXR27642

43. 8-methyl-3-hydroxy-decanoyl-ACP hydro-lyase, EC 4.2.1.59
   8-methyl-3-hydroxy-decanoyl-ACP -> 8-methyl-trans-dec-2-enoyl-ACP + H2O  (cytosol)
   MetaNetX MNXR27643

44. 8mtdec2eACP[c][e]:nad[c]P+ oxidoreductase (A-specific), EC 1.3.1.10
   8-methyl-trans-dec-2-enoyl-ACP + H+ + NADPH -> 8-methyl-decanoyl-ACP + NADP+  (cytosol)
   Genes: RLEG19_RS0116395 or RLEG19_RS0108670 or RLEG19_RS0116385
   MetaNetX MNXR27644

45. 8-methyl-decanoyl-ACPmalonyl-[acyl-carrier-protein] C-acyltransferase (decarboxylating), EC 2.3.1.41
   8-methyl-decanoyl-ACP + H+ + Malonyl-[acyl-carrier protein] -> 10-methyl-3-oxo-dodecanoyl-ACP + acyl carrier protein + CO2  (cytosol)
   Genes: RLEG19_RS0122805 and (RLEG19_RS0101160 or RLEG19_RS0103335 or RLEG19_RS0103340 or RLEG19_RS0122370 or RLEG19_RS0127590)
   MetaNetX MNXR47557

46. 10-methyl-3-oxo-dodecanoyl-ACPNADP+ oxidoreductase, EC 1.1.1.100
   10-methyl-3-oxo-dodecanoyl-ACP + H+ + NADPH <-> 10-methyl-3-hydroxy-dodecanoyl-ACP + NADP+  (cytosol)
   Genes: RLEG19_RS0129250 or RLEG19_RS0118770 or RLEG19_RS0120295 or RLEG19_RS0116370 or RLEG19_RS0100570 or RLEG19_RS0126495 or RLEG19_RS0109055 or RLEG19_RS0112045 or RLEG19_RS0133060 or RLEG19_RS0128435 or RLEG19_RS0119070 or RLEG19_RS0117190 or RLEG19_RS0134250 or RLEG19_RS0122360 or RLEG19_RS0105195 or RLEG19_RS0102840 or RLEG19_RS0109025 or RLEG19_RS0124395 or RLEG19_RS0120180 or RLEG19_RS0108735 or RLEG19_RS0120275 or RLEG19_RS0115715 or RLEG19_RS0100560 or RLEG19_RS0133120 or RLEG19_RS0128440 or RLEG19_RS0129995 or RLEG19_RS0136695 or RLEG19_RS0102850 or RLEG19_RS0125600 or RLEG19_RS0128465 or RLEG19_RS0125595 or RLEG19_RS0131800 or RLEG19_RS0121510
   MetaNetX MNXR27646

47. 10-methyl-3-hydroxy-dodecanoyl-ACP hydro-lyase, EC 4.2.1.59
   10-methyl-3-hydroxy-dodecanoyl-ACP -> 10-methyl-trans-dodec-2-enoyl-ACP + H2O  (cytosol)
   MetaNetX MNXR27647

48. 10mtddec2eACP[c][e]:nad[c]P+ oxidoreductase (A-specific), EC 1.3.1.10
   10-methyl-trans-dodec-2-enoyl-ACP + H+ + NADPH -> 10-methyl-dodecanoyl-ACP + NADP+  (cytosol)
   Genes: RLEG19_RS0116385 or RLEG19_RS0108670 or RLEG19_RS0116395
   MetaNetX MNXR27648

49. 10-methyl-dodecanoyl-ACPmalonyl-[acyl-carrier-protein] C-acyltransferase (decarboxylating), EC 2.3.1.41
   10-methyl-dodecanoyl-ACP + H+ + Malonyl-[acyl-carrier protein] -> 12-methyl-3-oxo-tetra-decanoyl-ACP + acyl carrier protein + CO2  (cytosol)
   Genes: RLEG19_RS0122805 and (RLEG19_RS0122370 or RLEG19_RS0127590 or RLEG19_RS0103340 or RLEG19_RS0103335 or RLEG19_RS0101160)
   MetaNetX MNXR47558

50. 12-methyl-3-oxo-tetra-decanoyl-ACPNADP+ oxidoreductase, EC 1.1.1.100
   12-methyl-3-oxo-tetra-decanoyl-ACP + H+ + NADPH <-> 12-methyl-3-hydroxy-tetra-decanoyl-ACP + NADP+  (cytosol)
   Genes: RLEG19_RS0129250 or RLEG19_RS0118770 or RLEG19_RS0120295 or RLEG19_RS0116370 or RLEG19_RS0100570 or RLEG19_RS0126495 or RLEG19_RS0109055 or RLEG19_RS0112045 or RLEG19_RS0128435 or RLEG19_RS0133060 or RLEG19_RS0117190 or RLEG19_RS0119070 or RLEG19_RS0134250 or RLEG19_RS0122360 or RLEG19_RS0102840 or RLEG19_RS0105195 or RLEG19_RS0109025 or RLEG19_RS0124395 or RLEG19_RS0120180 or RLEG19_RS0108735 or RLEG19_RS0120275 or RLEG19_RS0115715 or RLEG19_RS0100560 or RLEG19_RS0133120 or RLEG19_RS0128440 or RLEG19_RS0129995 or RLEG19_RS0136695 or RLEG19_RS0102850 or RLEG19_RS0125600 or RLEG19_RS0128465 or RLEG19_RS0125595 or RLEG19_RS0131800 or RLEG19_RS0121510
   MetaNetX MNXR27650

51. 12-methyl-3-hydroxy-tetra-decanoyl-ACP hydro-lyase, EC 4.2.1.59
   12-methyl-3-hydroxy-tetra-decanoyl-ACP -> 12-methyl-trans-tetra-dec-2-enoyl-ACP + H2O  (cytosol)
   MetaNetX MNXR27651

52. 12mtmrs2eACP[c][e]:nad[c]P+ oxidoreductase (A-specific), EC 1.3.1.10
   12-methyl-trans-tetra-dec-2-enoyl-ACP + H+ + NADPH -> 12-methyl-tetra-decanoyl-ACP + NADP+  (cytosol)
   Genes: RLEG19_RS0108670 or RLEG19_RS0116385 or RLEG19_RS0116395
   MetaNetX MNXR27652

53. 12-methyl-tetra-decanoyl-ACPmalonyl-[acyl-carrier-protein] C-acyltransferase (decarboxylating), EC 2.3.1.41
   12-methyl-tetra-decanoyl-ACP + H+ + Malonyl-[acyl-carrier protein] -> 14-methyl-3-oxo-hexa-decanoyl-ACP + acyl carrier protein + CO2  (cytosol)
   Genes: (RLEG19_RS0127590 or RLEG19_RS0122370 or RLEG19_RS0103340 or RLEG19_RS0103335 or RLEG19_RS0101160) and RLEG19_RS0122805
   MetaNetX MNXR47559

54. 14-methyl-3-oxo-hexa-decanoyl-ACPNADP+ oxidoreductase, EC 1.1.1.100
   14-methyl-3-oxo-hexa-decanoyl-ACP + H+ + NADPH <-> 14-methyl-3-hydroxy-hexa-decanoyl-ACP + NADP+  (cytosol)
   Genes: RLEG19_RS0125600 or RLEG19_RS0128465 or RLEG19_RS0125595 or RLEG19_RS0131800 or RLEG19_RS0121510 or RLEG19_RS0108735 or RLEG19_RS0120180 or RLEG19_RS0120275 or RLEG19_RS0133120 or RLEG19_RS0115715 or RLEG19_RS0100560 or RLEG19_RS0136695 or RLEG19_RS0129995 or RLEG19_RS0128440 or RLEG19_RS0102850 or RLEG19_RS0119070 or RLEG19_RS0117190 or RLEG19_RS0128435 or RLEG19_RS0133060 or RLEG19_RS0122360 or RLEG19_RS0134250 or RLEG19_RS0109025 or RLEG19_RS0105195 or RLEG19_RS0102840 or RLEG19_RS0124395 or RLEG19_RS0129250 or RLEG19_RS0116370 or RLEG19_RS0118770 or RLEG19_RS0120295 or RLEG19_RS0109055 or RLEG19_RS0100570 or RLEG19_RS0126495 or RLEG19_RS0112045
   MetaNetX MNXR27654

55. 14-methyl-3-hydroxy-hexa-decanoyl-ACP hydro-lyase, EC 4.2.1.59
   14-methyl-3-hydroxy-hexa-decanoyl-ACP -> 14-methyl-trans-hexa-dec-2-enoyl-ACP + H2O  (cytosol)
   MetaNetX MNXR27655

56. 14mtpalm2eACP[c][e]:nad[c]P+ oxidoreductase (A-specific), EC 1.3.1.10
   14-methyl-trans-hexa-dec-2-enoyl-ACP + H+ + NADPH -> 14-methyl-hexa-decanoyl-ACP + NADP+  (cytosol)
   Genes: RLEG19_RS0116395 or RLEG19_RS0116385 or RLEG19_RS0108670
   MetaNetX MNXR27656

57. 14-methyl-trans-hexa-dec-2-enoyl-ACPNAD+ oxidoreductase (A-specific), EC 1.3.1.9
   14-methyl-trans-hexa-dec-2-enoyl-ACP + H+ + NADH -> 14-methyl-hexa-decanoyl-ACP + NAD+  (cytosol)
   Genes: RLEG19_RS0114410 or RLEG19_RS0119330
   MetaNetX MNXR27712

58. 12-methyl-trans-tetra-dec-2-enoyl-ACPNAD+ oxidoreductase (A-specific), EC 1.3.1.9
   12-methyl-trans-tetra-dec-2-enoyl-ACP + H+ + NADH -> 12-methyl-tetra-decanoyl-ACP + NAD+  (cytosol)
   Genes: RLEG19_RS0119330 or RLEG19_RS0114410
   MetaNetX MNXR27711

59. 10-methyl-trans-dodec-2-enoyl-ACPNAD+ oxidoreductase (A-specific), EC 1.3.1.9
   10-methyl-trans-dodec-2-enoyl-ACP + H+ + NADH -> 10-methyl-dodecanoyl-ACP + NAD+  (cytosol)
   Genes: RLEG19_RS0119330 or RLEG19_RS0114410
   MetaNetX MNXR27710

60. 8-methyl-trans-dec-2-enoyl-ACPNAD+ oxidoreductase (A-specific), EC 1.3.1.9
   8-methyl-trans-dec-2-enoyl-ACP + H+ + NADH -> 8-methyl-decanoyl-ACP + NAD+  (cytosol)
   Genes: RLEG19_RS0114410 or RLEG19_RS0119330
   MetaNetX MNXR27709

61. 6-methyl-trans-oct-2-enoyl-ACPNAD+ oxidoreductase (A-specific), EC 1.3.1.9
   6-methyl-trans-oct-2-enoyl-ACP + H+ + NADH -> 6-methyl-octanoyl-ACP + NAD+  (cytosol)
   Genes: RLEG19_RS0114410 or RLEG19_RS0119330
   MetaNetX MNXR27708

62. 4-methyl-trans-hex-2-enoyl-ACPNAD+ oxidoreductase (A-specific), EC 1.3.1.9
   4-methyl-trans-hex-2-enoyl-ACP + H+ + NADH -> 4-methyl-hexanoyl-ACP + NAD+  (cytosol)
   Genes: RLEG19_RS0114410 or RLEG19_RS0119330
   MetaNetX MNXR27707

63. 10mtundec2eACP[c][e]:nad[c]P+ oxidoreductase (A-specific), EC 1.3.1.10
   10-methyl-trans-undec-2-enoyl-ACP + H+ + NADPH -> 10-methyl-undecanoyl-ACP + NADP+  (cytosol)
   Genes: RLEG19_RS0116385 or RLEG19_RS0108670 or RLEG19_RS0116395
   MetaNetX MNXR27698

64. 10-methyl-undecanoyl-ACPmalonyl-[acyl-carrier-protein] C-acyltransferase (decarboxylating), EC 2.3.1.41
   10-methyl-undecanoyl-ACP + H+ + Malonyl-[acyl-carrier protein] -> 12-methyl-3-oxo-tridecanoyl-ACP + acyl carrier protein + CO2  (cytosol)
   Genes: (RLEG19_RS0101160 or RLEG19_RS0103335 or RLEG19_RS0103340 or RLEG19_RS0127590 or RLEG19_RS0122370) and RLEG19_RS0122805
   MetaNetX MNXR47572

65. 12-methyl-3-oxo-tridecanoyl-ACPNADP+ oxidoreductase, EC 1.1.1.100
   12-methyl-3-oxo-tridecanoyl-ACP + H+ + NADPH <-> 12-methyl-3-hydroxy-tridecanoyl-ACP + NADP+  (cytosol)
   Genes: RLEG19_RS0100570 or RLEG19_RS0126495 or RLEG19_RS0109055 or RLEG19_RS0112045 or RLEG19_RS0129250 or RLEG19_RS0120295 or RLEG19_RS0118770 or RLEG19_RS0116370 or RLEG19_RS0105195 or RLEG19_RS0102840 or RLEG19_RS0109025 or RLEG19_RS0124395 or RLEG19_RS0133060 or RLEG19_RS0128435 or RLEG19_RS0119070 or RLEG19_RS0117190 or RLEG19_RS0134250 or RLEG19_RS0122360 or RLEG19_RS0129995 or RLEG19_RS0128440 or RLEG19_RS0136695 or RLEG19_RS0102850 or RLEG19_RS0108735 or RLEG19_RS0120180 or RLEG19_RS0120275 or RLEG19_RS0115715 or RLEG19_RS0100560 or RLEG19_RS0133120 or RLEG19_RS0125595 or RLEG19_RS0121510 or RLEG19_RS0131800 or RLEG19_RS0125600 or RLEG19_RS0128465
   MetaNetX MNXR27700

66. 10-methyl-trans-undec-2-enoyl-ACPNAD+ oxidoreductase (A-specific), EC 1.3.1.9
   10-methyl-trans-undec-2-enoyl-ACP + H+ + NADH -> 10-methyl-undecanoyl-ACP + NAD+  (cytosol)
   Genes: RLEG19_RS0114410 or RLEG19_RS0119330
   MetaNetX MNXR27722

67. 12mttritec2eACP[c][e]:nad[c]P+ oxidoreductase (A-specific), EC 1.3.1.10
   12-methyl-trans-tridec-2-enoyl-ACP + H+ + NADPH -> 12-methyl-tridecanoyl-ACP + NADP+  (cytosol)
   Genes: RLEG19_RS0116395 or RLEG19_RS0116385 or RLEG19_RS0108670
   MetaNetX MNXR27702

68. 12-methyl-tridecanoyl-ACPmalonyl-[acyl-carrier-protein] C-acyltransferase (decarboxylating), EC 2.3.1.41
   12-methyl-tridecanoyl-ACP + H+ + Malonyl-[acyl-carrier protein] -> 14-methyl-3-oxo-pentadecanoyl-ACP + acyl carrier protein + CO2  (cytosol)
   Genes: RLEG19_RS0122805 and (RLEG19_RS0103335 or RLEG19_RS0103340 or RLEG19_RS0122370 or RLEG19_RS0127590 or RLEG19_RS0101160)
   MetaNetX MNXR47573

69. 14-methyl-3-oxo-pentadecanoyl-ACPNADP+ oxidoreductase, EC 1.1.1.100
   14-methyl-3-oxo-pentadecanoyl-ACP + H+ + NADPH <-> 14-methyl-3-hydroxy-pentadecanoyl-ACP + NADP+  (cytosol)
   Genes: RLEG19_RS0133060 or RLEG19_RS0128435 or RLEG19_RS0119070 or RLEG19_RS0117190 or RLEG19_RS0134250 or RLEG19_RS0122360 or RLEG19_RS0102840 or RLEG19_RS0105195 or RLEG19_RS0109025 or RLEG19_RS0124395 or RLEG19_RS0129250 or RLEG19_RS0120295 or RLEG19_RS0118770 or RLEG19_RS0116370 or RLEG19_RS0126495 or RLEG19_RS0100570 or RLEG19_RS0109055 or RLEG19_RS0112045 or RLEG19_RS0125600 or RLEG19_RS0128465 or RLEG19_RS0125595 or RLEG19_RS0131800 or RLEG19_RS0121510 or RLEG19_RS0120275 or RLEG19_RS0120180 or RLEG19_RS0108735 or RLEG19_RS0100560 or RLEG19_RS0115715 or RLEG19_RS0133120 or RLEG19_RS0129995 or RLEG19_RS0128440 or RLEG19_RS0136695 or RLEG19_RS0102850
   MetaNetX MNXR27704

70. 12-methyl-trans-tridec-2-enoyl-ACPNAD+ oxidoreductase (A-specific), EC 1.3.1.9
   12-methyl-trans-tridec-2-enoyl-ACP + H+ + NADH -> 12-methyl-tridecanoyl-ACP + NAD+  (cytosol)
   Genes: RLEG19_RS0119330 or RLEG19_RS0114410
   MetaNetX MNXR27723

71. 14mtpentdec2eACP[c][e]:nad[c]P+ oxidoreductase (A-specific), EC 1.3.1.10
   14-methyl-trans-pentadec-2-enoyl-ACP + H+ + NADPH -> 14-methyl-pentadecanoyl-ACP + NADP+  (cytosol)
   Genes: RLEG19_RS0116385 or RLEG19_RS0108670 or RLEG19_RS0116395
   MetaNetX MNXR27706

72. 14-methyl-trans-pentadec-2-enoyl-ACPNAD+ oxidoreductase (A-specific), EC 1.3.1.9
   14-methyl-trans-pentadec-2-enoyl-ACP + H+ + NADH -> 14-methyl-pentadecanoyl-ACP + NAD+  (cytosol)
   Genes: RLEG19_RS0119330 or RLEG19_RS0114410
   MetaNetX MNXR27724

73. 4mtpent2eACP[c][e]:nad[c]P+ oxidoreductase (A-specific), EC 1.3.1.10
   4-methyl-trans-pent-2-enoyl-ACP + H+ + NADPH -> 4-methyl-pentanoyl-ACP + NADP+  (cytosol)
   Genes: RLEG19_RS0116395 or RLEG19_RS0116385 or RLEG19_RS0108670
   MetaNetX MNXR27686